Cardiolipin Biosynthesis CL(20:2(11Z,14Z)/20:5(5Z,8Z,11Z,14Z,17Z)/20:2(11Z,14Z)/18:4(6Z,9Z,12Z,15Z)) (SMP0251620)

Organism: Homo sapiens
Category: Metabolite Pathway / Metabolic

Summary
Cardiolipin (CL) is an important component of the inner mitochondrial membrane where it constitutes about 20% of the total lipid composition. It is essential for the optimal function of numerous enzymes that are involved in mitochondrial energy metabolism (Wikipedia). Cardiolipin biosynthesis occurs mainly in the mitochondria, but there also exists an alternative synthesis route for CDP-diacylglycerol that takes place in the endoplasmic reticulum. This second route may supplement this pathway. All membrane-localized enzymes are coloured dark green in the image. First, dihydroxyacetone phosphate (or glycerone phosphate) from glycolysis is used by the cytosolic enzyme glycerol-3-phosphate dehydrogenase [NAD(+)] to synthesize sn-glycerol 3-phosphate. Second, the mitochondrial outer membrane enzyme glycerol-3-phosphate acyltransferase esterifies an acyl-group to the sn-1 position of sn-glycerol 3-phosphate to form 1-acyl-sn-glycerol 3-phosphate (lysophosphatidic acid or LPA). Third, the enzyme 1-acyl-sn-glycerol-3-phosphate acyltransferase converts LPA into phosphatidic acid (PA or 1,2-diacyl-sn-glycerol 3-phosphate) by esterifying an acyl-group to the sn-2 position of the glycerol backbone. PA is then transferred to the inner mitochondrial membrane to continue cardiolipin synthesis. Fourth, magnesium-dependent phosphatidate cytidylyltransferase catalyzes the conversion of PA into CDP-diacylglycerol. Fifth, CDP-diacylglycerol--glycerol-3-phosphate 3-phosphatidyltransferase synthesizes phosphatidylglycerophosphate (PGP). Sixth, phosphatidylglycerophosphatase and protein-tyrosine phosphatase dephosphorylates PGP to form phosphatidylglycerol (PG). Last, cardiolipin synthase catalyzes the synthesis of cardiolipin by transferring a phosphatidyl group from a second CDP-diacylglycerol to PG. It requires a divalent metal cation cofactor.

Proteins
Glycerol-3-phosphate dehydrogenase [NAD(+)], cytoplasmic (GPD1, P21695); 1-Acyl-sn-glycerol-3-phosphate acyltransferase epsilon (AGPAT5, Q9NUQ2); Phosphatidate cytidylyltransferase 2 (CDS2, O95674); CDP-diacylglycerol--glycerol-3-phosphate 3-phosphatidyltransferase, mitochondrial (PGS1, Q32NB8); Phosphatidylglycerophosphatase and protein-tyrosine phosphatase 1 (PTPMT1, Q8WUK0); Cardiolipin synthase (CRLS1, Q9UJA2); Glycerol-3-phosphate acyltransferase

Genes in the diagram
GPAM

Metabolites
Coenzyme A; Cytidine monophosphate; Cytidine triphosphate; Dihydroxyacetone phosphate; Eicosadienoyl-CoA; Eicosapentaenoyl-CoA; Glycerol 3-phosphate; Hydrogen Ion; LysoPA(20:2(11Z,14Z)/0:0); NAD; NADH; PA(20:2(11Z,14Z)/20:5(5Z,8Z,11Z,14Z,17Z)); PG(16:0/16:0); Phosphate; Pyrophosphate; Water

Reactions among these elements
1. Dihydroxyacetone phosphate + NADH => Glycerol 3-phosphate + NAD; enzyme: Glycerol-3-phosphate dehydrogenase [NAD(+)], cytoplasmic (GPD1)
2. Eicosadienoyl-CoA + Glycerol 3-phosphate => Coenzyme A + LysoPA(20:2(11Z,14Z)/0:0); enzyme: Glycerol-3-phosphate acyltransferase (GPAM)
3. LysoPA(20:2(11Z,14Z)/0:0) + Eicosapentaenoyl-CoA => Coenzyme A + PA(20:2(11Z,14Z)/20:5(5Z,8Z,11Z,14Z,17Z)); enzyme: 1-Acyl-sn-glycerol-3-phosphate acyltransferase epsilon

References
PMID 16678169, PMID 21173190, PMID 22409430, PMID 18238778, PMID 16460752, PMID 24549054, PMID 7772607, PMID 14702039, PMID 17974005